One subsystem of AGORA2 Salmonella enterica subsp enterica serovar Stanley str 06 0538, a genome-scale metabolic model of Salmonella enterica subsp enterica serovar Stanley str 06 0538, version 2.01: 37 reactions and 60 genes.

- H2O + Salicin 6-phosphate -> 2-(Hydroxymethyl)phenol + D-Glucose 6-phosphate in the cytosol. 6-phospho-beta-glucosidase (EC 3.2.1.86), encoded by WP_020838462.1 or WP_001230141.1 or L096_RS0116530 or WP_000078778.1. MetaNetX MNXR68225.
- D-Glucose 6-phosphate <-> beta-D-glucose 6-phosphate in the cytosol. alpha-D-Glucose 6-phosphate ketol-isomerase (EC 5.3.1.9), encoded by L096_RS0102905 or WP_000790037.1. MetaNetX MNXR69084.
- beta-D-glucose 6-phosphate <-> D-Fructose 6-phosphate in the cytosol. beta-D-Glucose 6-phosphate ketol-isomerase (EC 5.3.1.9), encoded by L096_RS0102905 or WP_000790037.1. MetaNetX MNXR82946.
- ATP + D-Fructose 6-phosphate -> ADP + D-Fructose 1,6-bisphosphate + H+ in the cytosol. Phosphofructokinase (EC 2.7.1.11), encoded by 1328332.3.1241_23.peg or 1328332.3.1363_22.peg. MetaNetX MNXR102507.
- D-Fructose 1,6-bisphosphate <-> Dihydroxyacetone phosphate + Glyceraldehyde 3-phosphate in the cytosol. Fructose-Bisphosphate Aldolase (EC 4.1.2.13), encoded by 1328332.3.1665_4.peg or 1328332.3.3321_5.peg. Rhea 14732; KEGG R01068; MetaNetX MNXR99459.
- Dihydroxyacetone phosphate <-> Glyceraldehyde 3-phosphate in the cytosol. Triose-Phosphate Isomerase (EC 5.3.1.1), encoded by 1328332.3.1383_45.peg. KEGG R01015; MetaNetX MNXR104918.
- Glyceraldehyde 3-phosphate + NAD+ + phosphate <-> 3-Phospho-D-glyceroyl phosphate + H+ + NADH in the cytosol. Glyceraldehyde-3-Phosphate Dehydrogenase (EC 1.2.1.12, 1.2.1.59), no gene assigned. Rhea 10303; KEGG R01061; MetaNetX MNXR100040.
- 3-Phospho-D-glyceroyl phosphate + H2O -> 3-Phospho-D-glycerate + H+ + phosphate in the cytosol. Acylphosphatase (EC 3.6.1.7), encoded by L096_RS0121140. KEGG R01515; MetaNetX MNXR95410.
- 3-Phospho-D-glycerate + ATP <-> 3-Phospho-D-glyceroyl phosphate + ADP in the cytosol. Phosphoglycerate Kinase (EC 2.7.2.3), encoded by 1328332.3.3320_30.peg. Rhea 14804; KEGG R01512; MetaNetX MNXR102538.
- 3-Phospho-D-glyceroyl phosphate <-> 2,3-bisphosphonato-D-glycerate(5-) + H+ in the cytosol. Diphosphoglyceromutase (EC 5.4.2.4), encoded by L096_RS0108500 or WP_001103643.1 or L096_RS0108395. MetaNetX MNXR97765.
- Glyceraldehyde 3-phosphate + NADP+ + phosphate <-> 3-Phospho-D-glyceroyl phosphate + H+ + NADPH in the cytosol. D-Glyceraldehyde-3-phosphate:NADP+ oxidoreductase(phosphorylating) (EC 1.2.1.13, 1.2.1.59), encoded by 1328332.3.4489_12.peg. MetaNetX MNXR50925.
- D-Glycerate 2-phosphate <-> 3-Phospho-D-glycerate in the cytosol. Phosphoglycerate Mutase (EC 5.4.2.1, 5.4.2.11, 5.4.2.12), encoded by 1328332.3.2788_34.peg or 1328332.3.4072_33.peg or 1328332.3.4549_33.peg. Rhea 15904; KEGG R01518; MetaNetX MNXR102547.
- D-Fructose 1,6-bisphosphate + H2O -> D-Fructose 6-phosphate + phosphate in the cytosol. Fructose-Bisphosphatase (EC 3.1.3.11), encoded by 1328332.3.1387_10.peg or 1328332.3.4401_8.peg. MetaNetX MNXR99465.
- D-Glucose 6-phosphate <-> D-Fructose 6-phosphate in the cytosol. Glucose-6-Phosphate Isomerase (EC 5.3.1.9), encoded by 1328332.3.595_27.peg. MetaNetX MNXR102535.
- D-Glucose 1-phosphate <-> D-Glucose 6-phosphate in the cytosol. Phosphoglucomutase (EC 5.4.2.2, 5.4.2.5, 5.4.2.8), no gene assigned. KEGG R08639; MetaNetX MNXR102548.
- H2O + Salicin 6-phosphate -> 2-(Hydroxymethyl)phenol + beta-D-glucose 6-phosphate in the cytosol. Salicin 6 phosphate glucohydrolase (EC 3.2.1.86), encoded by (WP_001230141.1 or WP_020838462.1 or WP_000078778.1 or L096_RS0116530) or (WP_000078778.1 or L096_RS0116530 or WP_001230141.1 or WP_020838462.1). MetaNetX MNXR54928.
- Arbutin 6-phosphate + H2O -> D-Glucose 6-phosphate + Hydroquinone in the cytosol. Arbutin 6-phosphate glucohydrolase (EC 3.2.1.86), encoded by WP_000078778.1 or L096_RS0116530 or WP_001230141.1 or WP_020838462.1. MetaNetX MNXR80352.
- Arbutin 6-phosphate + H2O -> beta-D-glucose 6-phosphate + Hydroquinone in the cytosol. Arbutin 6-phosphate glucohydrolase (EC 3.2.1.86), encoded by (WP_001230141.1 or WP_020838462.1 or WP_000078778.1 or L096_RS0116530) or (WP_000078778.1 or L096_RS0116530 or WP_001230141.1 or WP_020838462.1). MetaNetX MNXR79708.
- Ethanol + NAD+ <-> Acetaldehyde + H+ + NADH in the cytosol. alcohol dehydrogenase (ethanol) (EC 1.1.1.1, 1.1.1.71), encoded by (L096_RS0122095 or WP_000152566.1 or WP_000645180.1 or WP_000864924.1 or L096_RS0109935) or (WP_000152566.1 or L096_RS0109935 or WP_000864924.1 or WP_000645180.1 or L096_RS0122095). Rhea 25293; KEGG R00754; MetaNetX MNXR95725.
- Acetaldehyde + H2O + NAD+ -> Acetate + 2 H+ + NADH in the cytosol. Aldehyde Dehydrogenase (Acetaldehyde, NAD) (EC 1.2.1.3, 1.2.1.5), encoded by WP_000153505.1 or WP_023204862.1 or L096_RS0116130 or WP_000183988.1 or WP_001097680.1. Rhea 25297; KEGG R00710; MetaNetX MNXR95749.
- Acetate + ATP + CoA -> Acetyl-CoA + AMP + Diphosphate in the cytosol. Acetyl Coenzyme A Synthetase (EC 6.2.1.1), encoded by L096_RS0101810 or WP_000083874.1. Rhea 23179; KEGG R00235; MetaNetX MNXR95413.
- Acetaldehyde + Thiamine diphosphate <-> Hydroxy ethyl Thiamin diphosphate in the cytosol. Thiamin diphosphate carboxylase, encoded by L096_RS0119295 or L096_RS0119295. MetaNetX MNXR73687.
- D-Glyceraldehyde + H2O + NAD+ -> D-glycerate + 2 H+ + NADH in the cytosol. aldehyde dehydrogenase D glyceraldehyde NAD, encoded by WP_000153505.1 or WP_023204862.1 or L096_RS0116130 or WP_000183988.1 or WP_001097680.1.
- 6-Phospho-beta-D-glucosyl-(1,4)-D-glucose + H2O -> D-Glucose 6-phosphate + D-glucose in the cytosol. 6-phospho-beta-glucosidase (EC 3.2.1.86), encoded by (WP_001230141.1 or WP_020838462.1 or WP_000078778.1 or L096_RS0116530) or (L096_RS0116530 or WP_000078778.1 or WP_020838462.1 or WP_001230141.1). MetaNetX MNXR93692.
- beta D-glucose <-> D-glucose in the cytosol. aldose 1-epimerase (glucose), reversible (EC 5.1.3.3), encoded by (L096_RS0120200 or WP_023244216.1) or L096_RS0120185. MetaNetX MNXR93728.
- ATP + D-glucose -> ADP + D-Glucose 6-phosphate + H+ in the cytosol. Hexokinase (D-Glucose:ATP) (EC 2.7.1.1, 2.7.1.2), encoded by L096_RS0119285 or WP_000170380.1. Rhea 17828; KEGG R00299; MetaNetX MNXR100612.
- D-Glycerate 2-phosphate <-> H2O + Phosphoenolpyruvate in the cytosol. Enolase (EC 4.2.1.11), encoded by 1328332.3.3450_3.peg. Rhea 10167; KEGG R00658; MetaNetX MNXR97932.
- ADP + H+ + Phosphoenolpyruvate -> ATP + Pyruvate in the cytosol. Pyruvate Kinase (EC 2.7.1.40), encoded by 1328332.3.1812_36.peg or 1328332.3.2432_36.peg. Rhea 18160; KEGG R00200; MetaNetX MNXR103371.
- L-lactate + NAD+ <-> H+ + NADH + Pyruvate in the cytosol. L-Lactate Dehydrogenase (EC 1.1.1.27), encoded by L096_RS0113915 or L096_RS0113915. Rhea 23447; KEGG R00703; MetaNetX MNXR101040.
- ATP + H2O + Pyruvate -> AMP + 2 H+ + Phosphoenolpyruvate + phosphate in the cytosol. phosphoenolpyruvate synthase (EC 2.7.9.2), encoded by WP_000069333.1 or L096_RS0108805. MetaNetX MNXR4414.
- ATP + D-Fructose 1-phosphate -> ADP + D-Fructose 1,6-bisphosphate + H+ in the cytosol. fructose-1-phosphate kinase (EC 2.7.1.56), encoded by ((WP_001748603.1 or WP_000091249.1 or L096_RS0107890) and unknown gene) or (WP_023203949.1 or L096_RS0120195). MetaNetX MNXR2301.
- D-Glucose 1-phosphate + H2O -> D-glucose + phosphate in the cytosol. Glucose-1-phosphatase, irreversible, encoded by WP_000965695.1 or L096_RS0120960.
- ATP + D-Glucose 1-phosphate + H+ -> ADP alpha-D-glucoside(2-) + Diphosphate in the cytosol. glucose-1-phosphate adenylyltransferase (EC 2.7.7.27), encoded by (WP_000253994.1 or L096_RS0114710) and unknown gene. MetaNetX MNXR33815.
- ATP + beta D-glucose -> ADP + beta-D-glucose 6-phosphate + H+ in the cytosol. ATPD-glucose 6-phosphotransferase (EC 2.7.1.1), encoded by WP_000170380.1 or L096_RS0119285. MetaNetX MNXR5673.
- dihydrolipoamide + NAD+ -> H+ + lipoamide + NADH in the cytosol. pyruvate dehydrogenase (dihydrolipoamide dehydrogenase) (EC 1.8.1.4), encoded by L096_RS0105265. MetaNetX MNXR55548.
- 3-Phospho-D-erythronate <-> H2O + Phosphoenol-4-deoxy-3-tetrulosonate in the cytosol. 3-Phospho-D-erythronate hydro-lyase, encoded by L096_RS0107435 or WP_024154546.1.
- ATP + D-Tagatose 6-phosphate -> ADP + H+ + D-Tagatose 1,6-biphosphate in the cytosol. Phosphofructokinase (EC 2.7.1.11), encoded by (unknown gene and (WP_001748603.1 or WP_000091249.1 or L096_RS0107890)) or L096_RS0106755 or (WP_023203949.1 or L096_RS0120195). MetaNetX MNXR4173.

Subsystem: Glycolysis/gluconeogenesis